One subsystem of 355276.3 (emmamglass/PATHGENN), a genome-scale metabolic model of Leptospira borgpetersenii serovar Hardjo-bovis str. L550: 3 reactions and 1 gene.
The model file names no subsystems; reactions are grouped by the subsystem or pathway that their identifiers have in BiGG, VMH, KEGG or MetaCyc, so a group may be only a fragment of its pathway.

- Limonene + NADPH + O2 + H+ → (-)-trans-Carveol + H2O + NADP in the cytosol. (-)-Limonene,NADPH:oxygen oxidoreductase (6-hydroxylating) (EC 1.14.13.48), encoded by ag:AAC25032.
- NADP + (-)-trans-Carveol ⇌ Carvol + NADPH + H+ in the cytosol. Carveol Dehydrogenase (EC 1.1.1.243), encoded by ag:AAC25032.
- NADPH + O2 + H+ + Limonene → Perillyl alcohol + H2O + NADP in the cytosol. (-)-Limonene,NADPH:oxygen oxidoreductase (7-hydroxylating) (EC 1.14.13.49), encoded by ag:AAC25032.

Subsystem: Monoterpenoid biosynthesis